One subsystem of Path2Models BMID000000140281, a genome-scale metabolic model of Thermocrinis albus (strain DSM 14484 / JCM 11386 / HI 11/12): 9 reactions and 10 genes.
The model assigns no subsystems; reactions are grouped by the KEGG pathway of their KEGG reaction, so a group may be only a fragment of its pathway. Arrows are two-way because the pipeline did not curate directions.

1. D-glucose-6-phosphate:NADP+ 1-oxidoreductase, EC 1.1.1.49
   H(+) + 6-O-phosphono-D-glucono-1,5-lactone + NADPH <-> NADP(+) + beta-D-glucose 6-phosphate(2-)  (intracellular)
   Genes: Thal_1579 or MetaCyc_GHKY_1628_MONOMER

2. 6-phospho-D-gluconate:NADP+ 2-oxidoreductase (decarboxylating), EC 1.1.1.-, 1.1.1.44
   CO(2) + D-ribulose 5-phosphate(2-) + NADPH <-> 6-phosphonatooxy-D-gluconate + NADP(+)  (intracellular)
   Genes: Thal_1580 or MetaCyc_GHKY_1121_MONOMER or MetaCyc_GHKY_1629_MONOMER

3. Isocitrate:NADP+ oxidoreductase (decarboxylating), EC 1.1.1.42
   CO(2) + 2-oxoglutarate + NADPH <-> NADP(+) + isocitrate(3-)  (intracellular)
   Genes: Thal_0646

4. L-ornithine carboxy-lyase (putrescine-forming), EC 4.1.1.17
   H(+) + L-ornithinium(1+) <-> putrescine + CO(2)  (intracellular)
   Genes: Thal_0347

5. S-adenosylmethioninamine:putrescine 3-aminopropyltransferase, EC 2.5.1.16
   H(+) + spermidine(3+) + 5'-S-methyl-5'-thioadenosine <-> putrescine + S-adenosylmethioninaminium  (intracellular)
   Genes: Thal_0168 or MetaCyc_GHKY_173_MONOMER

6. S-adenosylmethioninamine:spermidine 3-aminopropyltransferase, EC 2.5.1.16, 2.5.1.22
   H(+) + 5'-S-methyl-5'-thioadenosine + spermine(4+) <-> spermidine(3+) + S-adenosylmethioninaminium  (intracellular)
   Genes: Thal_0168

7. S-adenosylmethioninamine:cadaverine 3-aminopropyltransferase, EC 2.5.1.16
   H(+) + 5'-S-methyl-5'-thioadenosine + aminopropylcadaverine <-> S-adenosylmethioninaminium + cadaverine  (intracellular)
   Genes: Thal_0168

8. L-cysteinylglycine dipeptidase, EC 3.4.11.1, 3.4.11.2, 3.4.11.23, 3.4.13.-, 3.4.13.18, 3.4.13.3
   H2O + L-cysteinylglycine <-> glycine + L-cysteine zwitterion  (intracellular)
   Genes: Thal_0785

9. R04951, EC 3.4.11.1, 3.4.11.2, 3.4.11.23, 3.4.13.-
   H2O + R-S-Cysteinylglycine <-> S-alkyl-L-cysteine + glycine  (intracellular)
   Genes: Thal_0785

Genes: Thal_1580, MetaCyc_GHKY_1121_MONOMER, MetaCyc_GHKY_1629_MONOMER, Thal_1579, MetaCyc_GHKY_1628_MONOMER, Thal_0168, MetaCyc_GHKY_173_MONOMER, Thal_0347, Thal_0646, Thal_0785

Subsystem: Glutathione metabolism